Triacylglycerol Degradation TG(18:1(9Z)/22:1(13Z)/18:3(9Z,12Z,15Z)) (SMP0012894, PW013757)

Organism: Arabidopsis thaliana
Category: Metabolite Pathway / Metabolic

Description:
In higher plants, the primary seed storage reserve is triacylglycerol rather than carbohydrates. Thus, triacylglycerol degradation is an important pathway from which plants obtain energy for growth. First, triacylglycerol lipase, an enzyme localized to the oil body (storage vacuole) membrane, catalyzes the conversion of a triglyceride into a 1,2-diglyceride. Second, the predicted enzyme diglyceride lipase (coloured orange in the image) is theorized to catalyze the conversion of a 1,2-diglyceride iinto a 2-acylglycerol. Third, a 2-acylglycerol is spontaneously converted into a 1-monoglyceride. Fourth, acylhydrolase catalyzes the conversion of a 1-monoglyceride into glycerol. Fifth, glycerol kinase catalyzes the conversion of glycerol into glycerol 3-phosphate. Sixth, glycerol-3-phosphate dehydrogenase (coloured dark green in the image), localized to the mitochondrial inner membrane, catalyzes the conversion of glycerol 3-phosphate into glycerone phosphate.

Reactions:
1. Water + TG(18:1(9Z)/22:1(13Z)/18:3(9Z,12Z,15Z)) => Alpha-Linolenic acid + Hydrogen Ion + DG(18:1(9Z)/22:1(13Z)/0:0); catalyst: triacylglycerol lipase (SDP1); EC 3.1.1.3
2. Water + DG(18:1(9Z)/22:1(13Z)/0:0) => MG(0:0/22:1(13Z)/0:0) + Oleic acid + Hydrogen Ion; catalyst: diglyceride lipase (?); EC 3.1.1.34/3.1.1.79
3. MG(0:0/22:1(13Z)/0:0) => MG(22:1(13Z)/0:0/0:0); spontaneous
4. Water + MG(22:1(13Z)/0:0/0:0) => Glycerol + Hydrogen Ion + Erucic acid; catalyst: acylhydrolase (DSEL); EC 3.1.1.23
5. Glycerol + Adenosine triphosphate <=> Adenosine diphosphate + Hydrogen Ion + Glycerol 3-phosphate; catalyst: glycerol kinase (NHO1); EC 2.7.1.30
6. Transport: Glycerol 3-phosphate [Cytosol] => Glycerol 3-phosphate [Mitochondrial Inner Membrane]; transporter: glycerol 3-phosphate transporter (?)
7. Glycerol 3-phosphate + an electron-transfer quinone => Glycerone phosphate + electron-transfer quinol; catalyst: glycerol-3-phosphate dehydrogenase (SDP6); EC 1.1.5.3

Linked pathways:
diacylglycerol and triacylglycerol biosynthesis via TG(18:1(9Z)/22:1(13Z)/18:3(9Z,12Z,15Z))

Proteins:
glycerol kinase (NHO1, Q9M8L4); acylhydrolase (DSEL, O49523); glycerol 3-phosphate transporter (?, Z0Z000); glycerol-3-phosphate dehydrogenase (SDP6, Q9SS48); diglyceride lipase (?, Z0Z000); triacylglycerol lipase (SDP1, Q9LZA6)

Metabolites:
Adenosine diphosphate; Adenosine triphosphate; Alpha-Linolenic acid; DG(18:1(9Z)/22:1(13Z)/0:0); Erucic acid; Glycerol; Glycerol 3-phosphate; Glycerone phosphate; Hydrogen Ion; MG(0:0/22:1(13Z)/0:0); MG(22:1(13Z)/0:0/0:0); Oleic acid; TG(18:1(9Z)/22:1(13Z)/18:3(9Z,12Z,15Z)); Water; an electron-transfer quinone; electron-transfer quinol

References:
PMID 22303259, PMID 21477884, PMID 14756771, PMID 12586344, PMID 11130712, PMID 27862469, PMID 11130713